# Carotenoid biosynthesis - Mycobacterium tuberculosis variant microti
KEGG pathway mmic00906
Organism: Mycobacterium tuberculosis variant microti (Prokaryotes > Bacteria > Actinomycetota > Mycobacterium)
The steps and any description are KEGG's general ones. This genome's genes are matched to them by orthology.
Class: Metabolism > Metabolism of terpenoids and polyketides

Reactions:
- Geranylgeranyl diphosphate => Prephytoene diphosphate. 2 Geranylgeranyl diphosphate <=> Diphosphate + Prephytoene diphosphate (R02065, EC 2.5.1.32). Catalysed by 15-cis-phytoene synthase: RN08_3748.
- Prephytoene diphosphate => 15-cis-Phytoene. Prephytoene diphosphate <=> Diphosphate + 15-cis-Phytoene (R04218, EC 2.5.1.32). Catalysed by 15-cis-phytoene synthase: RN08_3748.
- Prephytoene diphosphate => 15-cis-Phytoene. Prephytoene diphosphate <=> all-trans-Phytoene + Diphosphate (R07270, EC 2.5.1.32). Catalysed by 15-cis-phytoene synthase: RN08_3748.
